Microbial metabolism in diverse environments - Pseudomonas chlororaphis PA23 (part 3 of 3)
KEGG pathway pch01120
Organism: Pseudomonas chlororaphis PA23 (Prokaryotes > Bacteria > other Gammaproteobacteria > Pseudomonas)
Derived from the reference map by orthology, which does not show that the pathway is active here.

## Further reactions
- Acrylic acid <=> Acrylamide. Acrylic acid + Ammonia <=> Acrylamide + H2O (R05551, EC 3.5.1.4). Catalysed by amidase: EY04_06175, EY04_20570, EY04_25485.
- 3'-Phosphoadenylyl sulfate <=> Adenylyl sulfate. 3'-Phosphoadenylyl sulfate + H2O <=> Adenylyl sulfate + Orthophosphate (R00508, EC 3.1.3.7). Catalysed by 3'(2'), 5'-bisphosphate nucleotidase: EY04_00925.
- O-Succinyl-L-homoserine + Hydrogen sulfide <=> L-Homocysteine + Succinate (R01288, EC 2.5.1.-). Catalysed by O-succinylhomoserine sulfhydrylase: EY04_09755.
- Hydrogen sulfide <=> Sulfite. Sulfite + 3 NADH + 3 H+ <=> Hydrogen sulfide + 3 NAD+ + 3 H2O (R10146). Catalysed by anaerobic sulfite reductase subunit B: EY04_14760.
- Hydrogen sulfide <=> Polysulfide. n Hydrogen sulfide + n Quinone <=> Polysulfide + n Hydroquinone (R10152, EC 1.8.5.4). Catalysed by sulfide:quinone oxidoreductase: EY04_11685.
- Thiosulfate <=> Sulfite. Thiosulfate + Cyanide ion <=> Sulfite + Thiocyanate (R01931, EC 2.8.1.1). Catalysed by thiosulfate/3-mercaptopyruvate sulfurtransferase: EY04_02085, EY04_31305; thiosulfate sulfurtransferase: EY04_32330.
- Carbamoyl phosphate <=> Ammonia + CO2. ATP + Ammonia + HCO3- <=> ADP + Carbamoyl phosphate + H2O (R00150, EC 2.7.2.2). Catalysed by carbamate kinase: EY04_23505.
- D-Glucose 1-phosphate <=> UDP-glucose. UTP + D-Glucose 1-phosphate <=> Diphosphate + UDP-glucose (R00289, EC 2.7.7.9). Catalysed by UTP--glucose-1-phosphate uridylyltransferase: EY04_16885.
- UDP-glucose <=> UDP-glucuronate. UDP-glucose + H2O + 2 NAD+ <=> UDP-glucuronate + 2 NADH + 2 H+ (R00286, EC 1.1.1.22). Catalysed by UDPglucose 6-dehydrogenase: EY04_14255, EY04_14415.
- O-Phospho-L-serine <=> L-Serine. O-Phospho-L-serine + H2O <=> L-Serine + Orthophosphate (R00582, EC 3.1.3.3). Catalysed by phosphoserine phosphatase: EY04_02075; phosphoserine / homoserine phosphotransferase: thrH (EY04_08900).
- (R)-Lactate <=> Pyruvate. (R)-Lactate + NAD+ <=> Pyruvate + NADH + H+ (R00704, EC 1.1.1.28). Catalysed by D-lactate dehydrogenase: EY04_22595.
- Ethanol <=> Acetaldehyde. Ethanol + NADP+ <=> Acetaldehyde + NADPH + H+ (R00746, EC 1.1.1.2). Catalysed by alcohol dehydrogenase (NADP+): EY04_08720, EY04_17925.
- Ethanol <=> Acetaldehyde. Ethanol + NAD+ <=> Acetaldehyde + NADH + H+ (R00754, EC 1.1.1.1). Catalysed by S-(hydroxymethyl)glutathione dehydrogenase / alcohol dehydrogenase: EY04_05335; alcohol dehydrogenase, propanol-preferring: EY04_14670; alcohol dehydrogenase: EY04_06280; alcohol / (R,R)-butanediol / aldehyde dehydrogenase: EY04_14640.
- D-Fructose 1-phosphate <=> Glycerone phosphate. D-Fructose 1-phosphate <=> Glycerone phosphate + D-Glyceraldehyde (R02568, EC 4.1.2.13). Catalysed by fructose-bisphosphate aldolase, class II: EY04_31720.
- alpha-D-Glucose <=> beta-D-Glucose (R01602, EC 5.1.3.3). Catalysed by aldose 1-epimerase: EY04_23640.
- beta-D-Glucose <=> beta-D-Glucose 6-phosphate. ATP + beta-D-Glucose <=> ADP + beta-D-Glucose 6-phosphate (R01600, EC 2.7.1.2). Catalysed by glucokinase: EY04_23425.
- alpha-D-Glucose <=> alpha-D-Glucose 6-phosphate. ATP + alpha-D-Glucose <=> ADP + alpha-D-Glucose 6-phosphate (R01786, EC 2.7.1.2). Catalysed by glucokinase: EY04_23425.
- D-Glucose 1-phosphate <=> alpha-D-Glucose 6-phosphate (R00959, EC 5.4.2.2). Catalysed by phosphoglucomutase: EY04_16230; phosphomannomutase / phosphoglucomutase: EY04_30355.
- Butanoyl-CoA <=> Crotonoyl-CoA. Butanoyl-CoA + NAD+ <=> Crotonoyl-CoA + NADH + H+ (R01171, EC 1.3.1.44). Catalysed by enoyl-[acyl-carrier protein] reductase / trans-2-enoyl-CoA reductase (NAD+): EY04_12735.
- Butanoyl-CoA <=> Crotonoyl-CoA. Butanoyl-CoA + FAD <=> FADH2 + Crotonoyl-CoA (R01175, EC 1.3.8.1). Catalysed by butyryl-CoA dehydrogenase: EY04_14330.
- myo-Inositol <=> 2,4,6/3,5-Pentahydroxycyclohexanone. myo-Inositol + NAD+ <=> 2,4,6/3,5-Pentahydroxycyclohexanone + NADH + H+ (R01183, EC 1.1.1.18). Catalysed by myo-inositol 2-dehydrogenase / D-chiro-inositol 1-dehydrogenase: EY04_11810.
- 2,4,6/3,5-Pentahydroxycyclohexanone <=> 3D-3,5/4-Trihydroxycyclohexane-1,2-dione. 2,4,6/3,5-Pentahydroxycyclohexanone <=> 3D-3,5/4-Trihydroxycyclohexane-1,2-dione + H2O (R02782, EC 4.2.1.44). Catalysed by inosose dehydratase: EY04_11785.
- 3D-3,5/4-Trihydroxycyclohexane-1,2-dione <=> 5-Deoxy-D-glucuronate. 3D-3,5/4-Trihydroxycyclohexane-1,2-dione + H2O <=> 5-Deoxy-D-glucuronate (R08603, EC 3.7.1.22). Catalysed by 3D-(3,5/4)-trihydroxycyclohexane-1,2-dione acylhydrolase (decyclizing): EY04_11805.
- 5-Deoxy-D-glucuronate <=> 2-Deoxy-5-keto-D-gluconic acid (R08503, EC 5.3.1.30). Catalysed by 5-deoxy-glucuronate isomerase: EY04_11790.
- 2-Deoxy-5-keto-D-gluconic acid <=> 2-Deoxy-5-keto-D-gluconic acid 6-phosphate. 2-Deoxy-5-keto-D-gluconic acid + ATP <=> 2-Deoxy-5-keto-D-gluconic acid 6-phosphate + ADP (R05661, EC 2.7.1.92). Catalysed by 5-dehydro-2-deoxygluconokinase: EY04_11780.
- Pyridoxamine <=> Pyridoxal. Pyridoxamine + H2O + Oxygen <=> Pyridoxal + Ammonia + Hydrogen peroxide (R01710, EC 1.4.3.5). Catalysed by pyridoxamine 5'-phosphate oxidase: EY04_05870, EY04_17715.
- Pyridoxine <=> Pyridoxal. Pyridoxine + Oxygen <=> Pyridoxal + Hydrogen peroxide (R01711, EC 1.4.3.5). Catalysed by pyridoxamine 5'-phosphate oxidase: EY04_05870, EY04_17715.
- L-Homoserine <=> O-Phospho-L-homoserine. ATP + L-Homoserine <=> ADP + O-Phospho-L-homoserine (R01771, EC 2.7.1.39). Catalysed by phosphoserine / homoserine phosphotransferase: thrH; homoserine kinase type II: EY04_29095.
- O-Phospho-L-homoserine <=> L-Threonine. O-Phospho-L-homoserine + H2O <=> L-Threonine + Orthophosphate (R01466, EC 4.2.3.1). Catalysed by threonine synthase: EY04_04870.
- L-Threonine <=> Glycine. L-Threonine <=> Glycine + Acetaldehyde (R00751, EC 4.1.2.48). Catalysed by threonine aldolase: EY04_22860, EY04_31955.
- L-Homoserine <=> L-Aspartate 4-semialdehyde. L-Homoserine + NAD+ <=> L-Aspartate 4-semialdehyde + NADH + H+ (R01773, EC 1.1.1.3). Catalysed by homoserine dehydrogenase: EY04_04865.
- L-Homoserine <=> L-Aspartate 4-semialdehyde. L-Homoserine + NADP+ <=> L-Aspartate 4-semialdehyde + NADPH + H+ (R01775, EC 1.1.1.3). Catalysed by homoserine dehydrogenase: EY04_04865.
- L-Homoserine <=> O-Succinyl-L-homoserine. Succinyl-CoA + L-Homoserine <=> CoA + O-Succinyl-L-homoserine (R01777, EC 2.3.1.46). Catalysed by homoserine O-acetyltransferase/O-succinyltransferase: metX (EY04_31410).
- 4-Hydroxyphenylacetate <=> 3,4-Dihydroxyphenylacetate. 4-Hydroxyphenylacetate + Oxygen + NADH + H+ <=> 3,4-Dihydroxyphenylacetate + NAD+ + H2O (R02698, EC 1.14.14.9). Catalysed by 4-hydroxyphenylacetate 3-monooxygenase: EY04_16655, EY04_26305; flavin reductase (NADH): EY04_16660.
- N-Succinyl-LL-2,6-diaminoheptanedioate <=> LL-2,6-Diaminoheptanedioate. N-Succinyl-LL-2,6-diaminoheptanedioate + H2O <=> Succinate + LL-2,6-Diaminoheptanedioate (R02734, EC 3.5.1.18). Catalysed by succinyl-diaminopimelate desuccinylase: EY04_05160.
- LL-2,6-Diaminoheptanedioate <=> meso-2,6-Diaminoheptanedioate (R02735, EC 5.1.1.7). Catalysed by diaminopimelate epimerase: EY04_11485, EY04_20140, EY04_30595.
- meso-2,6-Diaminoheptanedioate <=> L-Lysine. meso-2,6-Diaminoheptanedioate <=> L-Lysine + CO2 (R00451, EC 4.1.1.20). Catalysed by diaminopimelate decarboxylase: EY04_10665, EY04_30600.
- 4-Hydroxy-3-methoxy-benzaldehyde <=> Vanillate. 4-Hydroxy-3-methoxy-benzaldehyde + NAD+ + H2O <=> Vanillate + NADH + H+ (R05699, EC 1.2.1.67). Catalysed by vanillin dehydrogenase: EY04_17955.
- Vanillate <=> 3,4-Dihydroxybenzoate. Vanillate + Oxygen + NADH + H+ <=> 3,4-Dihydroxybenzoate + NAD+ + H2O + Formaldehyde (R05274, EC 1.14.13.82). Catalysed by vanillate monooxygenase: EY04_12300; vanillate monooxygenase ferredoxin subunit: EY04_12295.
- L-Fuculose 1-phosphate <=> (S)-Lactaldehyde + Glycerone phosphate. L-Fuculose 1-phosphate <=> Glycerone phosphate + (S)-Lactaldehyde (R02262, EC 4.1.2.17). Catalysed by L-fuculose-phosphate aldolase: EY04_06265.
- D-Fructose <=> D-Fructose 1-phosphate. Protein N(pi)-phospho-L-histidine + D-Fructose <=> Protein histidine + D-Fructose 1-phosphate (R03232, EC 2.7.1.202). Catalysed by fructose PTS system EIIBC or EIIC component: EY04_03660.
- 2-Carboxy-2,5-dihydro-5-oxofuran-2-acetate <=> 3-Carboxy-cis,cis-muconate (R03307, EC 5.5.1.2). Catalysed by 3-carboxy-cis,cis-muconate cycloisomerase: EY04_06070.
- 2-Carboxy-2,5-dihydro-5-oxofuran-2-acetate <=> 2-Oxo-2,3-dihydrofuran-5-acetate. 2-Carboxy-2,5-dihydro-5-oxofuran-2-acetate <=> 2-Oxo-2,3-dihydrofuran-5-acetate + CO2 (R03470, EC 4.1.1.44). Catalysed by 4-carboxymuconolactone decarboxylase: EY04_03860, EY04_06080, EY04_12310.
- D-Allose 6-phosphate <=> D-Allulose 6-phosphate (R09030, EC 5.3.1.6). Catalysed by ribose 5-phosphate isomerase B: EY04_18710.
- Geranoyl-CoA <=> 3-(4-Methylpent-3-en-1-yl)pent-2-enedioyl-CoA. ATP + Geranoyl-CoA + HCO3- <=> ADP + Orthophosphate + 3-(4-Methylpent-3-en-1-yl)pent-2-enedioyl-CoA (R03494, EC 6.4.1.5). Catalysed by geranyl-CoA carboxylase alpha subunit: EY04_21285; geranyl-CoA carboxylase beta subunit: EY04_21270.
- 3-(4-Methylpent-3-en-1-yl)pent-2-enedioyl-CoA <=> 3-Hydroxy-3-(4-methylpent-3-en-1-yl)glutaryl-CoA. 3-Hydroxy-3-(4-methylpent-3-en-1-yl)glutaryl-CoA <=> 3-(4-Methylpent-3-en-1-yl)pent-2-enedioyl-CoA + H2O (R03493, EC 4.2.1.57). Catalysed by isohexenylglutaconyl-CoA hydratase: EY04_21280.
- 3-Hydroxy-3-(4-methylpent-3-en-1-yl)glutaryl-CoA <=> 7-Methyl-3-oxo-6-octenoyl-CoA. 3-Hydroxy-3-(4-methylpent-3-en-1-yl)glutaryl-CoA <=> 7-Methyl-3-oxo-6-octenoyl-CoA + Acetate (R08090, EC 4.1.3.4). Catalysed by hydroxymethylglutaryl-CoA lyase: EY04_19730.
- 7-Methyl-3-oxo-6-octenoyl-CoA <=> 5-Methylhex-4-enoyl-CoA + Acetyl-CoA. 7-Methyl-3-oxo-6-octenoyl-CoA + CoA <=> 5-Methylhex-4-enoyl-CoA + Acetyl-CoA (R08091, EC 2.3.1.16). Catalysed by acetyl-CoA acyltransferase: fadA, EY04_21970.
- (2E)-5-Methylhexa-2,4-dienoyl-CoA <=> 3-Hydroxy-5-methylhex-4-enoyl-CoA. (2E)-5-Methylhexa-2,4-dienoyl-CoA + H2O <=> 3-Hydroxy-5-methylhex-4-enoyl-CoA (R08093, EC 4.2.1.17). Catalysed by enoyl-CoA hydratase: EY04_13945, EY04_14335; 3-hydroxyacyl-CoA dehydrogenase / enoyl-CoA hydratase / 3-hydroxybutyryl-CoA epimerase: EY04_08805; 3-hydroxyacyl-CoA dehydrogenase / enoyl-CoA hydratase / 3-hydroxybutyryl-CoA epimerase / enoyl-CoA isomerase: fadB.
- 3-Hydroxy-5-methylhex-4-enoyl-CoA <=> 5-Methyl-3-oxo-4-hexenoyl-CoA. 3-Hydroxy-5-methylhex-4-enoyl-CoA + NAD+ <=> 5-Methyl-3-oxo-4-hexenoyl-CoA + NADH + H+ (R08094, EC 1.1.1.35). Catalysed by 3-hydroxyacyl-CoA dehydrogenase / enoyl-CoA hydratase / 3-hydroxybutyryl-CoA epimerase: EY04_08805; 3-hydroxyacyl-CoA dehydrogenase / enoyl-CoA hydratase / 3-hydroxybutyryl-CoA epimerase / enoyl-CoA isomerase: fadB.
- 5-Methyl-3-oxo-4-hexenoyl-CoA <=> 3-Methylcrotonyl-CoA. 5-Methyl-3-oxo-4-hexenoyl-CoA + CoA <=> 3-Methylcrotonyl-CoA + Acetyl-CoA (R08095, EC 2.3.1.16). Catalysed by acetyl-CoA acyltransferase: fadA, EY04_21970.
- 4-Hydroxyphenylglyoxylate <=> 4-Hydroxybenzaldehyde. 4-Hydroxyphenylglyoxylate <=> 4-Hydroxybenzaldehyde + CO2 (R02672, EC 4.1.1.7). Catalysed by benzoylformate decarboxylase: EY04_12265.
- 2-Aminoethylphosphonate <=> Phosphonoacetaldehyde. 2-Aminoethylphosphonate + Pyruvate <=> Phosphonoacetaldehyde + L-Alanine (R04152, EC 2.6.1.37). Catalysed by 2-aminoethylphosphonate-pyruvate transaminase: EY04_19860.
- O-Phospho-L-serine <=> 3-Phosphonooxypyruvate. O-Phospho-L-serine + 2-Oxoglutarate <=> 3-Phosphonooxypyruvate + L-Glutamate (R04173, EC 2.6.1.52). Catalysed by phosphoserine aminotransferase: EY04_21885.
- 2,3,4,5-Tetrahydrodipicolinate <=> (2S,4S)-4-Hydroxy-2,3,4,5-tetrahydrodipicolinate. 2,3,4,5-Tetrahydrodipicolinate + NAD+ + H2O <=> (2S,4S)-4-Hydroxy-2,3,4,5-tetrahydrodipicolinate + NADH + H+ (R04198, EC 1.17.1.8). Catalysed by 4-hydroxy-tetrahydrodipicolinate reductase: EY04_03495.
- 2,3,4,5-Tetrahydrodipicolinate <=> (2S,4S)-4-Hydroxy-2,3,4,5-tetrahydrodipicolinate. 2,3,4,5-Tetrahydrodipicolinate + NADP+ + H2O <=> (2S,4S)-4-Hydroxy-2,3,4,5-tetrahydrodipicolinate + NADPH + H+ (R04199, EC 1.17.1.8). Catalysed by 4-hydroxy-tetrahydrodipicolinate reductase: EY04_03495.
- 3-Chloro-cis,cis-muconate <=> Protoanemonin. 3-Chloro-cis,cis-muconate <=> Protoanemonin + Hydrochloric acid + CO2 (R05390, EC 5.5.1.1). Catalysed by muconate cycloisomerase: EY04_20430.
- 2,3,4,5-Tetrahydrodipicolinate <=> N-Succinyl-2-L-amino-6-oxoheptanedioate. Succinyl-CoA + 2,3,4,5-Tetrahydrodipicolinate + H2O <=> CoA + N-Succinyl-2-L-amino-6-oxoheptanedioate (R04365, EC 2.3.1.117). Catalysed by 2,3,4,5-tetrahydropyridine-2,6-dicarboxylate N-succinyltransferase: EY04_05185.
- N-Succinyl-LL-2,6-diaminoheptanedioate <=> N-Succinyl-2-L-amino-6-oxoheptanedioate. N-Succinyl-LL-2,6-diaminoheptanedioate + 2-Oxoglutarate <=> N-Succinyl-2-L-amino-6-oxoheptanedioate + L-Glutamate (R04475, EC 2.6.1.17). Catalysed by acetylornithine/N-succinyldiaminopimelate aminotransferase: EY04_11220, EY04_32185; N-succinyldiaminopimelate aminotransferase: EY04_05200.
- Chloroacetaldehyde <=> Chloroacetic acid. Chloroacetaldehyde + NAD+ + H2O <=> Chloroacetic acid + NADH + H+ (R05286, EC 1.2.1.3). Catalysed by aldehyde dehydrogenase (NAD+): EY04_12280, EY04_15915.
- Chloroacetic acid <=> Glycolate. Chloroacetic acid + H2O <=> Glycolate + Hydrochloric acid (R05287, EC 3.8.1.2). Catalysed by 2-haloacid dehalogenase: EY04_15910.
- 4-Methylmuconolactone <=> 3-Methyl-cis,cis-hexadienedioate (R05300, EC 5.5.1.1). Catalysed by muconate cycloisomerase: EY04_20430.
- trans-3-Chloro-2-propene-1-ol <=> trans-3-Chloroallyl aldehyde. trans-3-Chloro-2-propene-1-ol + NAD+ <=> trans-3-Chloroallyl aldehyde + NADH + H+ (R05233, EC 1.1.1.1). Catalysed by S-(hydroxymethyl)glutathione dehydrogenase / alcohol dehydrogenase: EY04_05335; alcohol dehydrogenase, propanol-preferring: EY04_14670; alcohol dehydrogenase: EY04_06280.
- trans-3-Chloroallyl aldehyde <=> trans-3-Chloroacrylic acid. trans-3-Chloroallyl aldehyde + H2O <=> trans-3-Chloroacrylic acid + 2 H+ (R05237, EC 1.2.1.3). Catalysed by aldehyde dehydrogenase (NAD+): EY04_12280, EY04_15915.
- cis-3-Chloro-2-propene-1-ol <=> cis-3-Chloroallyl aldehyde. cis-3-Chloro-2-propene-1-ol + NAD+ <=> cis-3-Chloroallyl aldehyde + NADH + H+ (R05234, EC 1.1.1.1). Catalysed by S-(hydroxymethyl)glutathione dehydrogenase / alcohol dehydrogenase: EY04_05335; alcohol dehydrogenase, propanol-preferring: EY04_14670; alcohol dehydrogenase: EY04_06280.
- cis-3-Chloroallyl aldehyde <=> cis-3-Chloroacrylic acid. cis-3-Chloroallyl aldehyde + H2O <=> cis-3-Chloroacrylic acid + 2 H+ (R05238, EC 1.2.1.3). Catalysed by aldehyde dehydrogenase (NAD+): EY04_12280, EY04_15915.
- Phenylacetaldehyde <=> Phenylacetic acid. Phenylacetaldehyde + NAD+ + H2O <=> Phenylacetic acid + NADH + H+ (R02536, EC 1.2.1.39). Catalysed by phenylacetaldehyde dehydrogenase: EY04_16160, EY04_20920.
- Benzoylacetyl-CoA <=> Benzoyl-CoA. Benzoylacetyl-CoA + CoA <=> Benzoyl-CoA + Acetyl-CoA (R05506, EC 2.3.1.16). Catalysed by acetyl-CoA acyltransferase: fadA, EY04_21970.
- 4-Chlorocatechol <=> 3-Chloro-cis,cis-muconate. 4-Chlorocatechol + Oxygen <=> 3-Chloro-cis,cis-muconate (R04258, EC 1.13.11.1). Catalysed by catechol 1,2-dioxygenase: EY04_20420.
- Ferulate <=> Feruloyl-CoA. Ferulate + CoA + ATP <=> Feruloyl-CoA + Products of ATP breakdown (R05744, EC 6.2.1.34). Catalysed by trans-feruloyl-CoA synthase: EY04_17950.
- N-Cyclohexylformamide <=> Cyclohexyl isocyanide. N-Cyclohexylformamide <=> Cyclohexyl isocyanide + H2O (R05771, EC 4.2.1.103). Catalysed by cyclohexyl-isocyanide hydratase: EY04_20820.
- 4-Hydroxyphenacyl alcohol <=> 4-Hydroxybenzoate. 4-Hydroxyphenacyl alcohol + Oxygen <=> 4-Hydroxybenzoate + Formate (R01305, EC 1.13.11.41). Catalysed by 2,4'-dihydroxyacetophenone dioxygenase: EY04_16690.
- 1-Hydroxymethylnaphthalene <=> 1-Naphthaldehyde. 1-Hydroxymethylnaphthalene + NAD+ <=> 1-Naphthaldehyde + NADH + H+ (R06917, EC 1.1.1.1). Catalysed by S-(hydroxymethyl)glutathione dehydrogenase / alcohol dehydrogenase: EY04_05335; alcohol dehydrogenase, propanol-preferring: EY04_14670; alcohol dehydrogenase: EY04_06280.
- (2-Naphthyl)methanol <=> 2-Naphthaldehyde. (2-Naphthyl)methanol + NAD+ <=> 2-Naphthaldehyde + NADH + H+ (R06927, EC 1.1.1.1). Catalysed by S-(hydroxymethyl)glutathione dehydrogenase / alcohol dehydrogenase: EY04_05335; alcohol dehydrogenase, propanol-preferring: EY04_14670; alcohol dehydrogenase: EY04_06280.
- 2-Phenylacetamide <=> Phenylacetic acid. 2-Phenylacetamide + H2O <=> Phenylacetic acid + Ammonia (R02540, EC 3.5.1.4). Catalysed by amidase: EY04_06175, EY04_20570, EY04_25485.
- Phenylacetonitrile <=> Phenylacetic acid. Phenylacetonitrile + 2 H2O <=> Phenylacetic acid + Ammonia (R07855, EC 3.5.5.1). Catalysed by nitrilase: EY04_13750.
- alpha-Oxo-benzeneacetic acid <=> Benzaldehyde. alpha-Oxo-benzeneacetic acid <=> Benzaldehyde + CO2 (R01764, EC 4.1.1.7). Catalysed by benzoylformate decarboxylase: EY04_12265.
- Benzonitrile <=> Benzoate. Benzonitrile + 2 H2O <=> Benzoate + Ammonia (R05591, EC 3.5.5.1). Catalysed by nitrilase: EY04_13750.
- Benzamide <=> Benzoate. Benzamide + H2O <=> Benzoate + Ammonia (R05590, EC 3.5.1.4). Catalysed by amidase: EY04_06175, EY04_20570, EY04_25485.
- Trinitrotoluene <=> 4-Hydroxylamino-2,6-dinitrotoluene. Trinitrotoluene + 2 NADPH + 2 H+ <=> 4-Hydroxylamino-2,6-dinitrotoluene + 2 NADP+ + H2O (R08014, EC 1.-.-.-). Catalysed by N-ethylmaleimide reductase: EY04_18465.
- Trinitrotoluene <=> 4-Hydroxylamino-2,6-dinitrotoluene. Trinitrotoluene + 2 NADH + 2 H+ <=> 4-Hydroxylamino-2,6-dinitrotoluene + 2 NAD+ + H2O (R08017, EC 1.-.-.-). Catalysed by N-ethylmaleimide reductase: EY04_18465.
- Trinitrotoluene <=> 2-Hydroxylamino-4,6-dinitrotoluene. Trinitrotoluene + 2 NADH + 2 H+ <=> 2-Hydroxylamino-4,6-dinitrotoluene + 2 NAD+ + H2O (R08042, EC 1.-.-.-). Catalysed by N-ethylmaleimide reductase: EY04_18465.
- Links (R)-(+)-Citronellal and Citronellate. (R)-(+)-Citronellal + NAD+ + H2O <=> Citronellate + NADH + H+ (R08087, EC 1.2.1.-). Catalysed by citronellol/citronellal dehydrogenase: EY04_21265; citronellol/citronellal dehydrogenase: EY04_31940.
- Citronellate <=> Citronellyl-CoA. Citronellate + CoA + ATP <=> Citronellyl-CoA + AMP + Diphosphate (R08088, EC 6.2.1.-). Catalysed by citronellyl-CoA synthetase: EY04_22040.
- Citronellyl-CoA <=> Geranoyl-CoA. Citronellyl-CoA + Acceptor <=> Geranoyl-CoA + Reduced acceptor (R08089, EC 1.3.99.-). Catalysed by citronellyl-CoA dehydrogenase: EY04_21275.
- Links (S)-(-)-Citronellal and Citronellate. (S)-(-)-Citronellal + NAD+ + H2O <=> Citronellate + NADH + H+ (R08096, EC 1.2.1.-). Catalysed by citronellol/citronellal dehydrogenase: EY04_21265; citronellol/citronellal dehydrogenase: EY04_31940.
- 2-Fluorobenzoate <=> 2-Fluorocyclohexadiene-cis,cis-1,2-diol-1-carboxylate. 2-Fluorobenzoate + NADH + H+ + Oxygen <=> 2-Fluorocyclohexadiene-cis,cis-1,2-diol-1-carboxylate + NAD+ (R08100, EC 1.14.12.10). Catalysed by benzoate/toluate 1,2-dioxygenase subunit alpha: EY04_20410; benzoate/toluate 1,2-dioxygenase subunit beta: EY04_20405; benzoate/toluate 1,2-dioxygenase reductase component: EY04_20400.
- 2-Fluorobenzoate <=> 6-Fluorocyclohexadiene-cis,cis-1,2-diol-1-carboxylate. 2-Fluorobenzoate + NADH + H+ + Oxygen <=> 6-Fluorocyclohexadiene-cis,cis-1,2-diol-1-carboxylate + NAD+ (R08101, EC 1.14.12.10). Catalysed by benzoate/toluate 1,2-dioxygenase subunit alpha: EY04_20410; benzoate/toluate 1,2-dioxygenase subunit beta: EY04_20405; benzoate/toluate 1,2-dioxygenase reductase component: EY04_20400.
- 3-Fluorocatechol <=> 2-Fluoro-cis,cis-muconate. 3-Fluorocatechol + Oxygen <=> 2-Fluoro-cis,cis-muconate (R08114, EC 1.13.11.1). Catalysed by catechol 1,2-dioxygenase: EY04_20420.
- 4-Fluorocatechol <=> 3-Fluoro-cis,cis-muconate. 4-Fluorocatechol + Oxygen <=> 3-Fluoro-cis,cis-muconate (R08115, EC 1.13.11.1). Catalysed by catechol 1,2-dioxygenase: EY04_20420.
- 3-Fluoro-cis,cis-muconate <=> 4-Fluoromuconolactone (R08116, EC 5.5.1.1). Catalysed by muconate cycloisomerase: EY04_20430.
- 3-Fluorobenzoate <=> 3-Fluorocyclohexadiene-cis,cis-1,2-diol-1-carboxylate. 3-Fluorobenzoate + NADH + Oxygen + H+ <=> 3-Fluorocyclohexadiene-cis,cis-1,2-diol-1-carboxylate + NAD+ (R08108, EC 1.14.12.10). Catalysed by benzoate/toluate 1,2-dioxygenase subunit alpha: EY04_20410; benzoate/toluate 1,2-dioxygenase subunit beta: EY04_20405; benzoate/toluate 1,2-dioxygenase reductase component: EY04_20400.
- 3-Fluorocyclohexadiene-cis,cis-1,2-diol-1-carboxylate <=> 3-Fluorocatechol. 3-Fluorocyclohexadiene-cis,cis-1,2-diol-1-carboxylate + NAD+ <=> 3-Fluorocatechol + NADH + CO2 + H+ (R08111, EC 1.3.1.25). Catalysed by dihydroxycyclohexadiene carboxylate dehydrogenase: benD.
- 3-Fluorobenzoate <=> 5-Fluorocyclohexadiene-cis,cis-1,2-diol-1-carboxylate. 3-Fluorobenzoate + NADH + H+ + Oxygen <=> 5-Fluorocyclohexadiene-cis,cis-1,2-diol-1-carboxylate + NAD+ (R08109, EC 1.14.12.10). Catalysed by benzoate/toluate 1,2-dioxygenase subunit alpha: EY04_20410; benzoate/toluate 1,2-dioxygenase subunit beta: EY04_20405; benzoate/toluate 1,2-dioxygenase reductase component: EY04_20400.
- 5-Fluorocyclohexadiene-cis,cis-1,2-diol-1-carboxylate <=> 4-Fluorocatechol. 5-Fluorocyclohexadiene-cis,cis-1,2-diol-1-carboxylate + NAD+ <=> 4-Fluorocatechol + NADH + CO2 + H+ (R08112, EC 1.3.1.25). Catalysed by dihydroxycyclohexadiene carboxylate dehydrogenase: benD.
- 4-Fluorobenzoate <=> 4-Fluorocyclohexadiene-cis,cis-1,2-diol-1-carboxylate. 4-Fluorobenzoate + NADH + H+ + Oxygen <=> 4-Fluorocyclohexadiene-cis,cis-1,2-diol-1-carboxylate + NAD+ (R08110, EC 1.14.12.10). Catalysed by benzoate/toluate 1,2-dioxygenase subunit alpha: EY04_20410; benzoate/toluate 1,2-dioxygenase subunit beta: EY04_20405; benzoate/toluate 1,2-dioxygenase reductase component: EY04_20400.
- 4-Fluorocyclohexadiene-cis,cis-1,2-diol-1-carboxylate <=> 4-Fluorocatechol. 4-Fluorocyclohexadiene-cis,cis-1,2-diol-1-carboxylate + NAD+ <=> 4-Fluorocatechol + NADH + CO2 + H+ (R08113, EC 1.3.1.25). Catalysed by dihydroxycyclohexadiene carboxylate dehydrogenase: benD.
- Tetrachlorocatechol <=> Tetrachloro-cis,cis-muconate. Tetrachlorocatechol + Oxygen <=> Tetrachloro-cis,cis-muconate (R09134, EC 1.13.11.1). Catalysed by catechol 1,2-dioxygenase: EY04_20420.
- 1D-chiro-Inositol <=> 1-Keto-D-chiro-inositol. 1D-chiro-Inositol + NAD+ <=> 1-Keto-D-chiro-inositol + NADH + H+ (R09951, EC 1.1.1.369). Catalysed by myo-inositol 2-dehydrogenase / D-chiro-inositol 1-dehydrogenase: EY04_11810.
- 1-Keto-D-chiro-inositol <=> 2,4,6/3,5-Pentahydroxycyclohexanone (R09952, EC 5.3.99.11). Catalysed by 2-keto-myo-inositol isomerase: EY04_11800.
- Links beta-Citronellol and (R)-(+)-Citronellal. beta-Citronellol + NAD+ <=> (R)-(+)-Citronellal + NADH + H+ (R10125, EC 1.1.1.-). Catalysed by citronellol/citronellal dehydrogenase: EY04_21265; citronellol/citronellal dehydrogenase: EY04_31940.
- Links (-)-Citronellol and (S)-(-)-Citronellal. (-)-Citronellol + NAD+ <=> (S)-(-)-Citronellal + NADH + H+ (R10126, EC 1.1.1.-). Catalysed by citronellol/citronellal dehydrogenase: EY04_21265; citronellol/citronellal dehydrogenase: EY04_31940.
- Methanesulfonic acid <=> Sulfite. Methanesulfonic acid + Reduced FMN + Oxygen <=> FMN + Sulfite + H2O + Formaldehyde (R10206, EC 1.14.14.34, 1.14.14.5). Catalysed by FMN reductase: EY04_21100, EY04_30985; alkanesulfonate monooxygenase: EY04_15415, EY04_21105, EY04_30995.
- 2-Aminoethylphosphonate <=> Phosphonoacetaldehyde. 2-Aminoethylphosphonate + Oxygen + H2O <=> Phosphonoacetaldehyde + Ammonia + Hydrogen peroxide (R13389, EC 1.5.3.27). Catalysed by 2-(methylaminoethyl)phosphonate oxidase: EY04_31215.
- 3,24-Dioxocholest-4-en-26-oyl-CoA <=> 3-Oxochol-4-en-24-oyl-CoA. 3,24-Dioxocholest-4-en-26-oyl-CoA + CoA <=> 3-Oxochol-4-en-24-oyl-CoA + Propanoyl-CoA (R13467, EC 2.3.1.16). Catalysed by acetyl-CoA acyltransferase: fadA, EY04_21970.
- 3,22-Dioxochol-4-en-24-oyl-CoA <=> 3-Oxopregnene-20-carboxyl-CoA. 3,22-Dioxochol-4-en-24-oyl-CoA + CoA <=> 3-Oxopregnene-20-carboxyl-CoA + Acetyl-CoA (R13471, EC 2.3.1.16). Catalysed by acetyl-CoA acyltransferase: fadA, EY04_21970.
- 3-[(3aS,4S,5R,7aS)-5-Hydroxy-7a-methyl-1-oxooctahydro-1H-inden-4-yl]-3-oxopropanoyl-CoA <=> (3aS,4S,5R,7aS)-5-Hydroxy-7a-methyl-1-oxooctahydro-1H-indene-4-carboxyl-CoA + Acetyl-CoA. 3-[(3aS,4S,5R,7aS)-5-Hydroxy-7a-methyl-1-oxooctahydro-1H-inden-4-yl]-3-oxopropanoyl-CoA + CoA <=> (3aS,4S,5R,7aS)-5-Hydroxy-7a-methyl-1-oxooctahydro-1H-indene-4-carboxyl-CoA + Acetyl-CoA (R13479, EC 2.3.1.16). Catalysed by acetyl-CoA acyltransferase: fadA, EY04_21970.
- 9-Carboxy-6-methyl-3,7-dioxononanoyl-CoA <=> 7-Carboxy-4-methyl-5-oxoheptanoyl-CoA. 9-Carboxy-6-methyl-3,7-dioxononanoyl-CoA + CoA <=> 7-Carboxy-4-methyl-5-oxoheptanoyl-CoA + Acetyl-CoA (R13483, EC 2.3.1.16). Catalysed by acetyl-CoA acyltransferase: fadA, EY04_21970.

## Other genes on the map
- EY04_22650: carnitine dehydratase [K01796; EC 5.1.99.4]
- EY04_25250: 2Fe-2S ferredoxin [K04755]
- EY04_16535: alkanesulfonate monooxygenase [K17228; EC 1.14.14.35]
- EY04_17960: p-hydroxycinnamoyl CoA hydratase/lyase [K18383; EC 4.1.2.61]

## Modules complete in this genome
- Pentose phosphate pathway (Pentose phosphate cycle) (M00004)
- Pentose phosphate pathway, oxidative phase, glucose-6P => ribulose-5P (M00006)
- Pentose phosphate pathway, non-oxidative phase, fructose-6P => ribose-5P (M00007)
- Entner-Doudoroff pathway, glucose-6P => glyceraldehyde-3P + pyruvate (M00008)
- Assimilatory sulfate reduction, sulfate => H2S (M00176)
- Homoprotocatechuate degradation, homoprotocatechuate => 2-oxohept-3-enedioate (M00533)
- Assimilatory nitrate reduction, nitrate => ammonia (M00531)
- Dissimilatory nitrate reduction, nitrate => ammonia (M00530)
- Benzoate degradation, benzoate => catechol / methylbenzoate => methylcatechol (M00551)
- Anthranilate degradation, anthranilate => catechol (M00637)
- Catechol ortho-cleavage, catechol => 3-oxoadipate (M00568)
- Lysine degradation, bacteria, L-lysine => glutarate => succinate/acetyl-CoA (M00957)
- Methylcitrate cycle (M00982)
